A KEGG organism pathway
Organism: Mycobacterium tuberculosis variant africanum (Prokaryotes > Bacteria > Actinomycetota > Mycobacterium)
Derived from the reference map by orthology, which does not show that the pathway is active here.

Reaction sequence 1 (genes listed for only part of it)
(1) CO2 + D-Ribulose 1,5-bisphosphate => 3-Phospho-D-glycerate. Reaction R00024. No gene is listed for this step.
(2) 3-Phospho-D-glycerate => 3-Phospho-D-glyceroyl phosphate. ATP + 3-Phospho-D-glycerate <=> ADP + 3-Phospho-D-glyceroyl phosphate (R01512, EC 2.7.2.3). Catalysed by phosphoglycerate kinase: pgk (MAF_14590).
(3) 3-Phospho-D-glyceroyl phosphate => D-Glyceraldehyde 3-phosphate. D-Glyceraldehyde 3-phosphate + Orthophosphate + NAD+ <=> 3-Phospho-D-glyceroyl phosphate + NADH + H+ (R01061, EC 1.2.1.12). Catalysed by glyceraldehyde 3-phosphate dehydrogenase (phosphorylating): gap (MAF_14580).
(4) D-Glyceraldehyde 3-phosphate <=> Glycerone phosphate (R01015, EC 5.3.1.1). Catalysed by triosephosphate isomerase (TIM): tpi (MAF_14600).
(5) D-Glyceraldehyde 3-phosphate + Glycerone phosphate => D-Fructose 1,6-bisphosphate. D-Fructose 1,6-bisphosphate <=> Glycerone phosphate + D-Glyceraldehyde 3-phosphate (R01068, EC 4.1.2.13). Catalysed by fructose-bisphosphate aldolase, class II: fba (MAF_03650).
(6) D-Fructose 1,6-bisphosphate => D-Fructose 6-phosphate. D-Fructose 1,6-bisphosphate + H2O <=> D-Fructose 6-phosphate + Orthophosphate (R00762, EC 3.1.3.11). Catalysed by fructose-1,6-bisphosphatase II: MAF_11140.
(7) D-Fructose 6-phosphate + D-Glyceraldehyde 3-phosphate <=> D-Erythrose 4-phosphate + D-Xylulose 5-phosphate (R01067, EC 2.2.1.1). Catalysed by transketolase: tkt (MAF_14710).
(8) D-Erythrose 4-phosphate + Glycerone phosphate => Sedoheptulose 1,7-bisphosphate. Sedoheptulose 1,7-bisphosphate <=> Glycerone phosphate + D-Erythrose 4-phosphate (R01829, EC 4.1.2.13). Catalysed by fructose-bisphosphate aldolase, class II: fba.
(9) From the product of step 7: D-Erythrose 4-phosphate + D-Fructose 6-phosphate => Sedoheptulose 7-phosphate + D-Glyceraldehyde 3-phosphate. Sedoheptulose 7-phosphate + D-Glyceraldehyde 3-phosphate <=> D-Erythrose 4-phosphate + D-Fructose 6-phosphate (R08575, EC 2.2.1.2). Catalysed by transaldolase: tal (MAF_14700).
(10) From the product of step 8: Sedoheptulose 1,7-bisphosphate => Sedoheptulose 7-phosphate. Reaction R01845. No gene is listed for this step.
(11) Sedoheptulose 7-phosphate + D-Glyceraldehyde 3-phosphate <=> D-Ribose 5-phosphate + D-Xylulose 5-phosphate (R01641, EC 2.2.1.1). Catalysed by transketolase: tkt.
(12) D-Ribose 5-phosphate <=> D-Ribulose 5-phosphate (R01056, EC 5.3.1.6). Catalysed by ribose 5-phosphate isomerase B: MAF_24820.
(13) From the product of step 11: D-Xylulose 5-phosphate => D-Ribulose 5-phosphate. D-Ribulose 5-phosphate <=> D-Xylulose 5-phosphate (R01529, EC 5.1.3.1). Catalysed by ribulose-phosphate 3-epimerase: rpe (MAF_14300).
(14) D-Ribulose 5-phosphate => D-Ribulose 1,5-bisphosphate. Reaction R01523. No gene is listed for this step.

Further reactions
Oxaloacetate => (S)-Malate. (S)-Malate + NAD+ <=> Oxaloacetate + NADH + H+ (R00342, EC 1.1.1.37). Catalysed by malate dehydrogenase: mdh (MAF_12590).
Pyruvate => Phosphoenolpyruvate. ATP + Pyruvate + Orthophosphate <=> AMP + Phosphoenolpyruvate + Diphosphate (R00206, EC 2.7.9.1). Catalysed by pyruvate, orthophosphate dikinase: ppdK (MAF_11430).

Name of this pathway: Carbon fixation in photosynthetic organisms - Mycobacterium tuberculosis variant africanum
KEGG pathway maf00710
Class: Metabolism > Energy metabolism
